Cardiolipin Biosynthesis CL(14:0/18:1(9Z)/18:4(6Z,9Z,12Z,15Z)/16:1(9Z)) (SMP0630063)

Organism: Rattus norvegicus
Category: Metabolite Pathway / Metabolic
Propagated by homology from SMP0200936

Description
Cardiolipin (CL) is an important component of the inner mitochondrial membrane where it constitutes about 20% of the total lipid composition. It is essential for the optimal function of numerous enzymes that are involved in mitochondrial energy metabolism (Wikipedia). Cardiolipin biosynthesis occurs mainly in the mitochondria, but there also exists an alternative synthesis route for CDP-diacylglycerol that takes place in the endoplasmic reticulum. This second route may supplement this pathway. All membrane-localized enzymes are coloured dark green in the image. First, dihydroxyacetone phosphate (or glycerone phosphate) from glycolysis is used by the cytosolic enzyme glycerol-3-phosphate dehydrogenase [NAD(+)] to synthesize sn-glycerol 3-phosphate. Second, the mitochondrial outer membrane enzyme glycerol-3-phosphate acyltransferase esterifies an acyl-group to the sn-1 position of sn-glycerol 3-phosphate to form 1-acyl-sn-glycerol 3-phosphate (lysophosphatidic acid or LPA). Third, the enzyme 1-acyl-sn-glycerol-3-phosphate acyltransferase converts LPA into phosphatidic acid (PA or 1,2-diacyl-sn-glycerol 3-phosphate) by esterifying an acyl-group to the sn-2 position of the glycerol backbone. PA is then transferred to the inner mitochondrial membrane to continue cardiolipin synthesis. Fourth, magnesium-dependent phosphatidate cytidylyltransferase catalyzes the conversion of PA into CDP-diacylglycerol. Fifth, CDP-diacylglycerol--glycerol-3-phosphate 3-phosphatidyltransferase synthesizes phosphatidylglycerophosphate (PGP). Sixth, phosphatidylglycerophosphatase and protein-tyrosine phosphatase dephosphorylates PGP to form phosphatidylglycerol (PG). Last, cardiolipin synthase catalyzes the synthesis of cardiolipin by transferring a phosphatidyl group from a second CDP-diacylglycerol to PG. It requires a divalent metal cation cofactor.

References
PMID 15057822, PMID 22673903, PMID 15489334, PMID 15632090